N-acetylglucosamine degradation I in an organism or community that the file does not name
Subsystem of L_lactis_3A (DriesClose/Validation-PaRMMoSaHN), a genome-scale metabolic model of an organism or community that the file does not name. It holds 4 reactions and 2 genes.

1. N-Acetyl-D-glucosamine-6-phosphate amidohydrolase, EC 3.5.1.25, 3.5.1.80
   H2O + N-Acetyl-D-glucosamine 6-phosphate => Acetate + D-Glucosamine phosphate  (cytosol)
   Genes: EABAIN_07180

2. N-Acetyl-D-galactosamine 6-phosphate amidohydrolase, EC 3.5.1.25, 3.5.1.80
   H2O + N-Acetyl-D-galactosamine 6-phosphate <=> Acetate + D-Galactosamine 6-phosphate  (cytosol)
   Genes: EABAIN_07180

3. D-glucosamine-6-phosphate aminohydrolase (ketol isomerizing), EC 3.5.99.6, 5.3.1.10
   H2O + D-Glucosamine phosphate => NH3 + D-fructose-6-phosphate  (cytosol)
   Genes: EABAIN_08120

4. D-glucosamine-6-phosphate aminohydrolase (ketol isomerizing), EC 3.5.99.6, 5.3.1.10
   H2O + D-Glucosamine phosphate => NH3 + 6-O-phosphonato-beta-D-fructofuranose  (cytosol)
   Genes: EABAIN_08120